Path2Models BMID000000140568: Polyketide sugar unit biosynthesis
Organism: Synechococcus sp. (strain RCC307)
4 reactions and 5 genes.
The model assigns no subsystems; reactions are grouped by the KEGG pathway of their KEGG reaction, so a group may be only a fragment of its pathway. Arrows are two-way because the pipeline did not curate directions.

- H(+) + dTDP-4-dehydro-6-deoxy-L-mannose(2-) + NADPH ⇌ NADP(+) + dTDP-6-deoxy-beta-L-mannose in the intracellular. dTDP-6-deoxy-L-talose:NADP+ 4-oxidoreductase (EC 1.1.1.133, 1.1.1.134), encoded by SynRCC307_0083.
- dTDP-4-dehydro-6-deoxy-L-mannose(2-) ⇌ dTDP-4-dehydro-6-deoxy-alpha-D-glucose in the intracellular. dTDP-4-dehydro-6-deoxy-D-glucose 3,5-epimerase (EC 5.1.3.13), encoded by SynRCC307_0082.
- H2O + dTDP-4-dehydro-6-deoxy-alpha-D-glucose ⇌ dTDP-alpha-D-glucose in the intracellular. dTDPglucose 4,6-hydro-lyase (EC 4.2.1.46), encoded by SynRCC307_0084 or SynRCC307_0186.
- H(+) + diphosphate(3-) + dTDP-alpha-D-glucose ⇌ H(+) + dTTP(3-) + alpha-D-glucose 1-phosphate(2-) in the intracellular. dTTP:alpha-D-glucose-1-phosphate thymidylyltransferase (EC 2.7.7.24, 2.7.7.33), encoded by SynRCC307_0081.

Genes: SynRCC307_0083, SynRCC307_0082, SynRCC307_0084, SynRCC307_0186, SynRCC307_0081